ecHuman-GEM-integrated (HanhanXioyoge/ECOMAP): Transport (part 28 of 37)
Organism: Homo sapiens
7881 reactions and 648 genes.
The model file names no subsystems; reactions are grouped by the subsystem or pathway that their identifiers have in BiGG, VMH, KEGG or MetaCyc, so a group may be only a fragment of its pathway.

reaction | equation | compartment | EC | gene rule | PMID
MAR12426: efflux of 6-beta-carboxy-simvastatin-acid form into bile | ATP [cytosol] + H2O [cytosol] + 6'-beta-carboxy-simvastatin-acid form [cytosol] -> ADP [cytosol] + H+ [cytosol] + Pi [cytosol] + 6'-beta-carboxy-simvastatin-acid form [extracellular] | several | - | - | -
MAR12433: uptake of 6-beta-hydroxy-lovastatin by hepatocytes | 6'-beta-hydroxy-lovastatin lactone form [extracellular] <-> 6'-beta-hydroxy-lovastatin lactone form [cytosol] | several | - | - | -
MAR12915: 6HLVSTitr | 6'-beta-hydroxy-lovastatin lactone form [endoplasmic reticulum] <-> 6'-beta-hydroxy-lovastatin lactone form [cytosol] | several | - | - | -
MAR12435: efflux of 6-beta-hydroxy-methyl-simvastatin-acid into bile | ATP [cytosol] + H2O [cytosol] + 6'-beta-hydroxy-methyl-simvastatin-acid form [cytosol] -> ADP [cytosol] + H+ [cytosol] + Pi [cytosol] + 6'-beta-hydroxy-methyl-simvastatin-acid form [extracellular] | several | - | - | -
MAR12438: efflux of 6-beta-hydroxy simvastatin acid into bile | ATP [cytosol] + H2O [cytosol] + 6'-beta-hydroxy simvastatin acid [cytosol] -> ADP [cytosol] + H+ [cytosol] + Pi [cytosol] + 6'-beta-hydroxy simvastatin acid [extracellular] | several | - | - | -
MAR12442: uptake of 6-exomethylene-lovastatin by hepatocytes | 6'-exomethylene-lovastatin lactone form [extracellular] <-> 6'-exomethylene-lovastatin lactone form [cytosol] | several | - | - | -
MAR12920: 6MELVSTitr | 6'-exomethylene-lovastatin lactone form [endoplasmic reticulum] <-> 6'-exomethylene-lovastatin lactone form [cytosol] | several | - | - | -
MAR12445: exit of 6-hydroxy-fluvastatin-glucuronide into hepatic vein for excretion in urine | 6-hydroxy-fluvastatin-glucuronide [cytosol] <-> 6-hydroxy-fluvastatin-glucuronide [extracellular] | several | - | - | -
MAR12447: efflux of 6-hydroxy-fluvastatin into bile for excretion into faeces | ATP [cytosol] + H2O [cytosol] + 6-hydroxy-fluvastatin [cytosol] -> ADP [cytosol] + H+ [cytosol] + Pi [cytosol] + 6-hydroxy-fluvastatin [extracellular] | several | - | - | -
MAR12460: uptake of allopurinol by the enterocytes | H+ [extracellular] + allopurinol [extracellular] -> H+ [cytosol] + allopurinol [cytosol] | several | - | SLC28A3 | -
MAR12473: uptake of allopurinol by the hepatocytes | allopurinol [extracellular] <-> allopurinol [cytosol] | several | - | SLC22A7 | -
MAR12471: uptake of allopurinol by the enterocytes | Na+ [extracellular] + allopurinol [extracellular] -> Na+ [cytosol] + allopurinol [cytosol] | several | - | SLC28A2 or SLC28A1 or SLC28A3 | -
MAR12478: efflux of AM1A4N-cyclosporine into bile | ATP [cytosol] + H2O [cytosol] + AM1A4N (cyclosporine) [cytosol] -> ADP [cytosol] + H+ [cytosol] + Pi [cytosol] + AM1A4N (cyclosporine) [extracellular] | several | - | - | -
MAR12480: efflux of AM1Ac-cyclosporine into hepatic vein | AM1Ac (cyclosporine) [cytosol] <-> AM1Ac (cyclosporine) [extracellular] | several | - | - | -
MAR12485: efflux of AM1AL-cyclosporine into bile | ATP [cytosol] + H2O [cytosol] + AM1AL (cyclosporine) [cytosol] -> ADP [cytosol] + H+ [cytosol] + Pi [cytosol] + AM1AL (cyclosporine) [extracellular] | several | - | - | -
MAR12486: efflux of AM1AL (cyclosporine) into portal blood | AM1AL (cyclosporine) [cytosol] <-> AM1AL (cyclosporine) [extracellular] | several | - | - | -
MAR12488: efflux of AM1c4N9-cyclosporine into bile | ATP [cytosol] + H2O [cytosol] + AM1c4N9 (cyclosporine) [cytosol] -> ADP [cytosol] + H+ [cytosol] + Pi [cytosol] + AM1c4N9 (cyclosporine) [extracellular] | several | - | - | -
MAR12496: efflux of AM1c-glucuronide into bile | ATP [cytosol] + H2O [cytosol] + AM1c-glucuronide (cyclosporine) [cytosol] -> ADP [cytosol] + H+ [cytosol] + Pi [cytosol] + AM1c-glucuronide (cyclosporine) [extracellular] | several | - | - | -
MAR12504: efflux of AM4N-cyclosporine into bile | ATP [cytosol] + H2O [cytosol] + AM4N (cyclosporine) [cytosol] -> ADP [cytosol] + H+ [cytosol] + Pi [cytosol] + AM4N (cyclosporine) [extracellular] | several | - | - | -
MAR12505: efflux of AM4N (cyclosporine) into portal blood | AM4N (cyclosporine) [cytosol] <-> AM4N (cyclosporine) [extracellular] | several | - | - | -
MAR12526: release of S-carboxy ibuprofen glucuronide into hepatic vein | S-carboxy ibuprofen glucuronide [cytosol] <-> S-carboxy ibuprofen glucuronide [extracellular] | several | - | - | -
MAR12527: release of R-carboxy ibuprofen into hepatic vein | R-carboxy ibuprofen [cytosol] <-> R-carboxy ibuprofen [extracellular] | several | - | - | -
MAR12529: release of S-carboxy ibuprofen into hepatic vein | S-carboxy ibuprofen [cytosol] <-> S-carboxy ibuprofen [extracellular] | several | - | - | -
MAR12534: exit of cerivastatin-M1 into hepatic vein | cerivastatin-M1 [cytosol] <-> cerivastatin-M1 [extracellular] | several | - | - | -
MAR12541: efflux of cerivastatin-M1 into bile | ATP [cytosol] + H2O [cytosol] + cerivastatin-M1 [cytosol] -> ADP [cytosol] + H+ [cytosol] + Pi [cytosol] + cerivastatin-M1 [extracellular] | several | - | ABCG2 | -
MAR12545: efflux of cerivastatin-M23 into bile | ATP [cytosol] + H2O [cytosol] + cerivastatin-M23 [cytosol] -> ADP [cytosol] + H+ [cytosol] + Pi [cytosol] + cerivastatin-M23 [extracellular] | several | - | ABCG2 | -
MAR12546: exit of cerivastatin-M23 into hepatic vein | cerivastatin-M23 [cytosol] <-> cerivastatin-M23 [extracellular] | several | - | - | -
MAR12553: efflux of cyclosporine-sulphate into bile | ATP [cytosol] + H2O [cytosol] + cyclosporine-sulphate [cytosol] -> ADP [cytosol] + H+ [cytosol] + Pi [cytosol] + cyclosporine-sulphate [extracellular] | several | - | - | -
MAR12554: efflux of cyclosporine-sulphate into hepatic vein | cyclosporine-sulphate [cytosol] <-> cyclosporine-sulphate [extracellular] | several | - | - | -
MAR12563: exit of deoxy-fluvastatin-dinor into hepatic vein for excretion in urine | deoxy-fluvastatin-dinor [cytosol] <-> deoxy-fluvastatin-dinor [extracellular] | several | - | - | -
MAR12565: efflux of N-desisopropyl-fluvastatin into bile for excretion into faeces | ATP [cytosol] + H2O [cytosol] + N-desisopropyl-fluvastatin [cytosol] -> ADP [cytosol] + H+ [cytosol] + Pi [cytosol] + N-desisopropyl-fluvastatin [extracellular] | several | - | - | -
MAR12566: excretion of dehydro-gliclazide into bile | ATP [cytosol] + H2O [cytosol] + dehydro-gliclazide [cytosol] -> ADP [cytosol] + H+ [cytosol] + Pi [cytosol] + dehydro-gliclazide [extracellular] | several | - | - | -
MAR12568: excretion of dehydro-gliclazide into hepatic vein | dehydro-gliclazide [cytosol] <-> dehydro-gliclazide [extracellular] | several | - | - | -
MAR12573: efflux of 31-O-Desmethyl,19-Hydroxy,37, 39-Epoxy-tacrolimus into bile | ATP [cytosol] + H2O [cytosol] + 31-O-Desmethyl,19-Hydroxy,37, 39-Epoxy-tacrolimus [cytosol] -> ADP [cytosol] + H+ [cytosol] + Pi [cytosol] + 31-O-Desmethyl,19-Hydroxy,37, 39-Epoxy-tacrolimus [extracellular] | several | - | - | -
MAR12574: exit of 31-O-Desmethyl,19-Hydroxy,37, 39-Epoxy-tacrolimus into hepatic vein | 31-O-Desmethyl,19-Hydroxy,37, 39-Epoxy-tacrolimus [cytosol] -> 31-O-Desmethyl,19-Hydroxy,37, 39-Epoxy-tacrolimus [extracellular] | several | - | - | -
MAR12722: exit of des-isopropyl-dihydro-fluvastatin-tetranor-glucuronide into hepatic vein for excretion in urine | des-isopropyl-dihydro-fluvastatin-tetranor-glucuronide [cytosol] <-> des-isopropyl-dihydro-fluvastatin-tetranor-glucuronide [extracellular] | several | - | - | -
MAR12723: exit of des-isopropyl-dihydro-fluvastatin-tetranor into hepatic vein for excretion in urine | des-isopropyl-dihydro-fluvastatin-tetranor [cytosol] <-> des-isopropyl-dihydro-fluvastatin-tetranor [extracellular] | several | - | - | -
MAR12729: efflux of glucuronide-conjugate of 3-methoxy-acetaminophen into hepatic vein | ATP [cytosol] + H2O [cytosol] + glucuronide-conjugate of 3-methoxy-acetaminophen [cytosol] -> ADP [cytosol] + H+ [cytosol] + Pi [cytosol] + glucuronide-conjugate of 3-methoxy-acetaminophen [extracellular] | several | - | - | -
MAR12733: efflux of glucuronide-thiomethyl-acetaminophen conjugate into hepatic vein | ATP [cytosol] + H2O [cytosol] + glucuronide-thiomethyl-acetaminophen conjugate [cytosol] -> ADP [cytosol] + H+ [cytosol] + Pi [cytosol] + glucuronide-thiomethyl-acetaminophen conjugate [extracellular] | several | - | - | -
MAR12754: release of 3-hydroxy-iso-delta-4,5-hydroxy acid form of lovastatin into bile | ATP [cytosol] + H2O [cytosol] + 3'-hydroxy-iso-delta-4',5'-hydroxy acid form of lovastatin [cytosol] -> ADP [cytosol] + H+ [cytosol] + Pi [cytosol] + 3'-hydroxy-iso-delta-4',5'-hydroxy acid form of lovastatin [extracellular] | several | - | ABCB1 | -
MAR12759: efflux of Losartan-N1-glucuronide into hepatic vein | Losartan-N1-glucuronide [cytosol] <-> Losartan-N1-glucuronide [extracellular] | several | - | - | -
MAR12762: efflux of Losartan-M1 into hepatic vein | Losartan-M1 [cytosol] <-> Losartan-M1 [extracellular] | several | - | - | -
MAR12764: efflux of Losartan-M2 into hepatic vein | Losartan-M2 [cytosol] <-> Losartan-M2 [extracellular] | several | - | - | -
MAR12766: efflux of Losartan-M4 (glucuronide derivative) into hepatic vein | Losartan-M4 (glucuronide derivative) [cytosol] <-> Losartan-M4 (glucuronide derivative) [extracellular] | several | - | - | -
MAR12768: efflux of Losartan-M5 into hepatic vein | Losartan-M5 [cytosol] <-> Losartan-M5 [extracellular] | several | - | - | -
MAR12776: efflux of lovastatin acid by P-gp from the enterocytes into lumen | ATP [cytosol] + H2O [cytosol] + lovastatin-hydroxyacid form [cytosol] -> ADP [cytosol] + H+ [cytosol] + Pi [cytosol] + lovastatin-hydroxyacid form [extracellular] | several | 3.6.3.44 | ABCB1 | -
MAR12793: efflux of N-desmethyl-rosuvastatin into bile | ATP [cytosol] + H2O [cytosol] + N-desmethyl-rosuvastatin [cytosol] -> ADP [cytosol] + H+ [cytosol] + Pi [cytosol] + N-desmethyl-rosuvastatin [extracellular] | several | - | ABCG2 | -
MAR12798: exit of lactone form of nifedipine into portal vein | lactone form of nifedipine [cytosol] <-> lactone form of nifedipine [extracellular] | several | - | - | -
MAR12799: exit of nitropyridine metabolite of nifedipine into portal vein | Nitropyridine metabolite of nifedipine [cytosol] <-> Nitropyridine metabolite of nifedipine [extracellular] | several | - | - | -
MAR12804: release of oxypurinol-1-riboside into hepatic vein | oxypurinol-1-riboside [cytosol] <-> oxypurinol-1-riboside [extracellular] | several | - | - | -
MAR12805: release of oxypurinol-7-riboside into hepatic vein | oxypurinol-7-riboside [cytosol] <-> oxypurinol-7-riboside [extracellular] | several | - | - | -
MAR12810: exit of des-isoproylpropionic-acid-fluvastatin into hepatic vein | des-isoproylpropionic-acid-fluvastatin [cytosol] <-> des-isoproylpropionic-acid-fluvastatin [extracellular] | several | - | - | -
MAR12816: efflux of pitavastatin-M3 into bile | ATP [cytosol] + H2O [cytosol] + pitavastatin-M3 [cytosol] -> ADP [cytosol] + H+ [cytosol] + Pi [cytosol] + pitavastatin-M3 [extracellular] | several | - | ABCG2 | -
MAR12831: efflux of rosuvastatin-5S-lactone into bile | ATP [cytosol] + H2O [cytosol] + rosuvastatin-5S-lactone [cytosol] -> ADP [cytosol] + H+ [cytosol] + Pi [cytosol] + rosuvastatin-5S-lactone [extracellular] | several | - | ABCG2 | -
MAR12837: efflux of sulphate-conjugate-3-methoxy-acetaminophen into hepatic vein | ATP [cytosol] + H2O [cytosol] + sulphate-conjugate-3-methoxy-acetaminophen [cytosol] -> ADP [cytosol] + H+ [cytosol] + Pi [cytosol] + sulphate-conjugate-3-methoxy-acetaminophen [extracellular] | several | - | - | -
MAR12838: efflux of simvastatin dihydroxy acid form into bile | ATP [cytosol] + H2O [cytosol] + simvastatin dihydroxy acid form [cytosol] -> ADP [cytosol] + H+ [cytosol] + Pi [cytosol] + simvastatin dihydroxy acid form [extracellular] | several | - | ABCB1 | -
MAR12840: efflux of simvastatin dihydroxy acid form into hepatic vein | simvastatin dihydroxy acid form [cytosol] <-> simvastatin dihydroxy acid form [extracellular] | several | - | - | -
MAR12849: efflux of sulphate-thiomethyl-acetaminophen conjugate into hepatic vein | ATP [cytosol] + H2O [cytosol] + sulphate-conjugate of thiomethyl-acetaminophen [cytosol] -> ADP [cytosol] + H+ [cytosol] + Pi [cytosol] + sulphate-conjugate of thiomethyl-acetaminophen [extracellular] | several | - | - | -
MAR12850: efflux of acetaminophen-sulphate into hepatic vein | ATP [cytosol] + H2O [cytosol] + sulphate-conjugate-acetaminophen [cytosol] -> ADP [cytosol] + H+ [cytosol] + Pi [cytosol] + sulphate-conjugate-acetaminophen [extracellular] | several | - | ABCC3 or ABCC4 | -
MAR12853: release of taurine conjugate of S-ibuprofen into hepatic vein | taurine conjugate of S-ibuprofen [cytosol] <-> taurine conjugate of S-ibuprofen [extracellular] | several | - | - | -
MAR12855: exit of threo-isomer of fluvastain into hepatic vein for excretion in urine | threo-isomer of fluvastain [cytosol] <-> threo-isomer of fluvastain [extracellular] | several | - | - | -
MAR12872: efflux of thiomethyl-sulphoxide-acetaminophen-glucuronide into hepatic vein | ATP [cytosol] + H2O [cytosol] + thiomethyl-sulphoxide-acetaminophen-glucuronide [cytosol] -> ADP [cytosol] + H+ [cytosol] + Pi [cytosol] + thiomethyl-sulphoxide-acetaminophen-glucuronide [extracellular] | several | - | - | -
MAR12875: efflux of thiomethyl-sulphoxide-acetaminophen-sulphate into hepatic vein | ATP [cytosol] + H2O [cytosol] + thiomethyl-sulphoxide-acetaminophen-sulphate [cytosol] -> ADP [cytosol] + H+ [cytosol] + Pi [cytosol] + thiomethyl-sulphoxide-acetaminophen-sulphate [extracellular] | several | - | - | -
MAR12876: 12HTACRitr | 12-HT or M-VI, 12-hydroxy tacrolimus [endoplasmic reticulum] <-> 12-HT or M-VI, 12-hydroxy tacrolimus [cytosol] | several | - | - | -
MAR12309: efflux of 12-hydroxy tacrolimus into intestinal lumen by ABC transporter | ATP [cytosol] + 12-HT or M-VI, 12-hydroxy tacrolimus [cytosol] + H2O [cytosol] -> ADP [cytosol] + 12-HT or M-VI, 12-hydroxy tacrolimus [extracellular] + H+ [cytosol] + Pi [cytosol] | several | - | - | -
MAR12310: exit of 12-hydroxy tacrolimus into portal blood | 12-HT or M-VI, 12-hydroxy tacrolimus [cytosol] <-> 12-HT or M-VI, 12-hydroxy tacrolimus [extracellular] | several | - | - | -
MAR12877: 13HTACRitr | 13,31-O-Didesmethyl-tacrolimus [endoplasmic reticulum] <-> 13,31-O-Didesmethyl-tacrolimus [cytosol] | several | - | - | -
MAR12313: efflux of 13,31-O-Didesmethyl-tacrolimus into bile | ATP [cytosol] + 13,31-O-Didesmethyl-tacrolimus [cytosol] + H2O [cytosol] -> ADP [cytosol] + 13,31-O-Didesmethyl-tacrolimus [extracellular] + H+ [cytosol] + Pi [cytosol] | several | - | - | -
MAR12314: exit of 13,31-O-Didesmethyl-tacrolimus into hepatic vein | 13,31-O-Didesmethyl-tacrolimus [cytosol] -> 13,31-O-Didesmethyl-tacrolimus [extracellular] | several | - | - | -
MAR12878: 14HMDZitr | 1,4-Dihydroxy-midazolam [endoplasmic reticulum] <-> 1,4-Dihydroxy-midazolam [cytosol] | several | - | - | -
MAR12320: efflux of 1,4-Dihydroxy-midazolam into hepatic vein | 1,4-Dihydroxy-midazolam [cytosol] <-> 1,4-Dihydroxy-midazolam [extracellular] | several | - | - | -
MAR12879: 1513TACRitr | 13,15-O-didesmethyl tacrolimus [endoplasmic reticulum] <-> 13,15-O-didesmethyl tacrolimus [cytosol] | several | - | - | -
MAR12323: efflux of 13,15-O-didesmethyl tacrolimus into intestinal lumen by ABC transporter | ATP [cytosol] + 13,15-O-didesmethyl tacrolimus [cytosol] + H2O [cytosol] -> ADP [cytosol] + 13,15-O-didesmethyl tacrolimus [extracellular] + H+ [cytosol] + Pi [cytosol] | several | - | - | -
MAR12324: exit of 13,15-O-didesmethyl tacrolimus into portal blood | 13,15-O-didesmethyl tacrolimus [cytosol] <-> 13,15-O-didesmethyl tacrolimus [extracellular] | several | - | - | -
MAR12880: 1531TACRitr | 15,31-O-Didesmethyl-tacrolimus [endoplasmic reticulum] <-> 15,31-O-Didesmethyl-tacrolimus [cytosol] | several | - | - | -
MAR12326: efflux of 15, 31-O-Didesmethyl-tacrolimus into bile | ATP [cytosol] + 15,31-O-Didesmethyl-tacrolimus [cytosol] + H2O [cytosol] -> ADP [cytosol] + 15,31-O-Didesmethyl-tacrolimus [extracellular] + H+ [cytosol] + Pi [cytosol] | several | - | - | -
MAR12327: exit of 15, 31-O-Didesmethyl-tacrolimus into hepatic vein | 15,31-O-Didesmethyl-tacrolimus [cytosol] -> 15,31-O-Didesmethyl-tacrolimus [extracellular] | several | - | - | -
MAR12881: 1HIBUP_Sitr | 1-hydroxy S-ibuprofen [endoplasmic reticulum] <-> 1-hydroxy S-ibuprofen [cytosol] | several | - | - | -
MAR12334: release of 1-hydroxy-ibuprofen into hepatic vein | 1-hydroxy S-ibuprofen [cytosol] <-> 1-hydroxy S-ibuprofen [extracellular] | several | - | - | -
MAR12882: 1HIBUPGLUitr | 1-hydroxy S-ibuprofen-glucuronide [endoplasmic reticulum] <-> 1-hydroxy S-ibuprofen-glucuronide [cytosol] | several | - | - | -
MAR12332: release of 1-hydroxy S-ibuprofen-glucuronide into hepatic vein | 1-hydroxy S-ibuprofen-glucuronide [cytosol] <-> 1-hydroxy S-ibuprofen-glucuronide [extracellular] | several | - | - | -
MAR12884: 2HATVACIDGLUCitr | 2-hydroxy-atorvastatin-acyl-glucuronide [endoplasmic reticulum] <-> 2-hydroxy-atorvastatin-acyl-glucuronide [cytosol] | several | - | - | -
MAR12341: efflux of 2-hydroxy-atorvastatin-acyl-glucuronide into bile | ATP [cytosol] + H2O [cytosol] + 2-hydroxy-atorvastatin-acyl-glucuronide [cytosol] -> ADP [cytosol] + H+ [cytosol] + Pi [cytosol] + 2-hydroxy-atorvastatin-acyl-glucuronide [extracellular] | several | - | ABCC2 or ABCB1 | -
MAR12885: 2HATVLACGLUCitr | 2-hydroxy-atorvastatin-lactone-glucuronide [endoplasmic reticulum] <-> 2-hydroxy-atorvastatin-lactone-glucuronide [cytosol] | several | - | - | -
MAR12348: efflux of 2-hydroxy-atorvastatin-lactone-glucuronide into bile | ATP [cytosol] + H2O [cytosol] + 2-hydroxy-atorvastatin-lactone-glucuronide [cytosol] -> ADP [cytosol] + H+ [cytosol] + Pi [cytosol] + 2-hydroxy-atorvastatin-lactone-glucuronide [extracellular] | several | - | ABCC2 or ABCB1 | -
MAR12886: 2HIBUP_Ritr | 2-hydroxy-R-ibuprofen [endoplasmic reticulum] <-> 2-hydroxy-R-ibuprofen [cytosol] | several | - | - | -
MAR12354: release of R-2-hydroxy-ibuprofen into hepatic vein | 2-hydroxy-R-ibuprofen [cytosol] <-> 2-hydroxy-R-ibuprofen [extracellular] | several | - | - | -
MAR12887: 2HIBUP_Sitr | 2-hydroxy-S-ibuprofen [endoplasmic reticulum] <-> 2-hydroxy-S-ibuprofen [cytosol] | several | - | - | -
MAR12356: release of S-2-hydroxy-ibuprofen into hepatic vein | 2-hydroxy-S-ibuprofen [cytosol] <-> 2-hydroxy-S-ibuprofen [extracellular] | several | - | - | -
MAR12888: 2HIBUPGLUC_Sitr | 2-hydroxy S-ibuprofen-glucuronide [endoplasmic reticulum] <-> 2-hydroxy S-ibuprofen-glucuronide [cytosol] | several | - | - | -
MAR12353: release of 2-hydroxy S-ibuprofen-glucuronide into hepatic vein | 2-hydroxy S-ibuprofen-glucuronide [cytosol] <-> 2-hydroxy S-ibuprofen-glucuronide [extracellular] | several | - | - | -
MAR12889: 35DHPVSitr | 3'-alpha,5'beta-dihydroxy-pravastatin / 3'-alpha5'beta6'beta-trihydroxy pravastatin [endoplasmic reticulum] <-> 3'-alpha,5'beta-dihydroxy-pravastatin / 3'-alpha5'beta6'beta-trihydroxy pravastatin [cytosol] | several | - | - | -
MAR12361: 3-alpha-5-beta-dihydroxy pravastatin exit into portal blood | 3'-alpha,5'beta-dihydroxy-pravastatin / 3'-alpha5'beta6'beta-trihydroxy pravastatin [cytosol] <-> 3'-alpha,5'beta-dihydroxy-pravastatin / 3'-alpha5'beta6'beta-trihydroxy pravastatin [extracellular] | several | - | - | -
MAR12362: uptake of 3-alpha-5-beta-dihydroxy pravastatin by hepatocytes | HCO3- [cytosol] + 3'-alpha,5'beta-dihydroxy-pravastatin / 3'-alpha5'beta6'beta-trihydroxy pravastatin [extracellular] -> HCO3- [extracellular] + 3'-alpha,5'beta-dihydroxy-pravastatin / 3'-alpha5'beta6'beta-trihydroxy pravastatin [cytosol] | several | - | SLCO1B1 or SLCO2B1 | -
MAR12890: 35DSMVitr | 3',5'-dihydrodiol-simvastatin-lactone form [endoplasmic reticulum] <-> 3',5'-dihydrodiol-simvastatin-lactone form [cytosol] | several | - | - | -
MAR12364: efflux of 3,5-dihydrodiol-simvastatin-lactone form into bile | ATP [cytosol] + H2O [cytosol] + 3',5'-dihydrodiol-simvastatin-lactone form [cytosol] -> ADP [cytosol] + H+ [cytosol] + Pi [cytosol] + 3',5'-dihydrodiol-simvastatin-lactone form [extracellular] | several | - | - | -
MAR12891: 3HIBUP_Ritr | 3-hydroxy R-ibuprofen [endoplasmic reticulum] <-> 3-hydroxy R-ibuprofen [cytosol] | several | - | - | -
MAR12366: release of R-3-hydroxy-ibuprofen into hepatic vein | 3-hydroxy R-ibuprofen [cytosol] <-> 3-hydroxy R-ibuprofen [extracellular] | several | - | - | -
MAR12892: 3HIBUPGLUC_Sitr | 3-hydroxy S-ibuprofen-glucuronide [endoplasmic reticulum] <-> 3-hydroxy S-ibuprofen-glucuronide [cytosol] | several | - | - | -
MAR12365: release of 3-hydroxy S-ibuprofen-glucuronide into hepatic vein | 3-hydroxy S-ibuprofen-glucuronide [cytosol] <-> 3-hydroxy S-ibuprofen-glucuronide [extracellular] | several | - | - | -
MAR12893: 3HLVSTitr | 3''-hydroxy-lovastatin lactone form [endoplasmic reticulum] <-> 3''-hydroxy-lovastatin lactone form [cytosol] | several | - | - | -
MAR12894: 3HPVSitr | 3'-S-hydroxy-pravastatin [endoplasmic reticulum] <-> 3'-S-hydroxy-pravastatin [cytosol] | several | - | - | -
MAR12376: efflux of 3-S-hydroxy-pravastatin into bile | ATP [cytosol] + H2O [cytosol] + 3'-S-hydroxy-pravastatin [cytosol] -> ADP [cytosol] + H+ [cytosol] + Pi [cytosol] + 3'-S-hydroxy-pravastatin [extracellular] | several | - | ABCC2 or ABCB11 or ABCG2 | -
MAR12377: 3-hydroxy pravastatin exit into portal blood | 3'-S-hydroxy-pravastatin [cytosol] <-> 3'-S-hydroxy-pravastatin [extracellular] | several | - | - | -
MAR12378: uptake of 3-hydroxy pravastatin by hepatocytes | HCO3- [cytosol] + 3'-S-hydroxy-pravastatin [extracellular] -> HCO3- [extracellular] + 3'-S-hydroxy-pravastatin [cytosol] | several | - | SLCO1B1 or SLCO2B1 | -
MAR12895: 3HPVSCOAitm | 3'-S-hydroxy-pravastatin-CoA [mitochondria] <-> 3'-S-hydroxy-pravastatin-CoA [cytosol] | several | - | - | -
MAR12896: 3HPVSCOAitx | 3'-S-hydroxy-pravastatin-CoA [cytosol] <-> 3'-S-hydroxy-pravastatin-CoA [peroxisome] | several | - | - | -
MAR12897: 3HPVSTETCOAitm | 3'-S-hydroxy-pravastatin-tetranor-CoA [mitochondria] <-> 3'-S-hydroxy-pravastatin-tetranor-CoA [cytosol] | several | - | - | -
MAR12898: 3HPVSTETCOAitx | 3'-S-hydroxy-pravastatin-tetranor-CoA [peroxisome] <-> 3'-S-hydroxy-pravastatin-tetranor-CoA [cytosol] | several | - | - | -
MAR12899: 3HSMVitr | 3'-hydroxy-simvastatin-lactone form [endoplasmic reticulum] <-> 3'-hydroxy-simvastatin-lactone form [cytosol] | several | - | - | -
MAR12900: 3ISPVSitr | 3-alpha-iso-pravastatin [endoplasmic reticulum] <-> 3-alpha-iso-pravastatin [cytosol] | several | - | - | -
MAR12383: efflux of 3-alpha-iso-pravastatin into bile | ATP [cytosol] + H2O [cytosol] + 3-alpha-iso-pravastatin [cytosol] -> ADP [cytosol] + H+ [cytosol] + Pi [cytosol] + 3-alpha-iso-pravastatin [extracellular] | several | - | ABCC2 or ABCB11 or ABCG2 | -
MAR12384: 3-alpha-iso-pravastatin exit into portal blood | 3-alpha-iso-pravastatin [cytosol] <-> 3-alpha-iso-pravastatin [extracellular] | several | - | - | -
MAR12385: uptake of 3-alpha-iso-pravastatin by hepatocytes | HCO3- [cytosol] + 3-alpha-iso-pravastatin [extracellular] -> HCO3- [extracellular] + 3-alpha-iso-pravastatin [cytosol] | several | - | SLCO1B1 or SLCO2B1 | -
MAR12901: 3MEACMPitr | 3-methoxy-acetaminophen [cytosol] <-> 3-methoxy-acetaminophen [endoplasmic reticulum] | several | - | - | -
MAR12902: 3OHACMPitr | 3-hydroxy-acetaminophen [cytosol] <-> 3-hydroxy-acetaminophen [endoplasmic reticulum] | several | - | - | -
MAR12903: 4BHGLZitr | 4-beta-OH-gliclazide [endoplasmic reticulum] <-> 4-beta-OH-gliclazide [cytosol] | several | - | - | -
MAR12389: excretion of 4-beta-OH-gliclazide into bile | ATP [cytosol] + H2O [cytosol] + 4-beta-OH-gliclazide [cytosol] -> ADP [cytosol] + H+ [cytosol] + Pi [cytosol] + 4-beta-OH-gliclazide [extracellular] | several | - | - | -
MAR12391: excretion of 4-beta-OH-gliclazide into hepatic vein | 4-beta-OH-gliclazide [cytosol] <-> 4-beta-OH-gliclazide [extracellular] | several | - | - | -
MAR12904: 4HATVACIDitr | 4-hydroxy-atorvastatin-acid / para-hydroxy-atorvastatin acid [endoplasmic reticulum] <-> 4-hydroxy-atorvastatin-acid / para-hydroxy-atorvastatin acid [cytosol] | several | - | - | -
MAR12394: efflux of 4-hydroxy-atorvastatin-acid into bile | ATP [cytosol] + H2O [cytosol] + 4-hydroxy-atorvastatin-acid / para-hydroxy-atorvastatin acid [cytosol] -> ADP [cytosol] + H+ [cytosol] + Pi [cytosol] + 4-hydroxy-atorvastatin-acid / para-hydroxy-atorvastatin acid [extracellular] | several | - | ABCC2 or ABCB1 | -
MAR12395: efflux of 4-hydroxy-atorvastatin-acid into portal blood | 4-hydroxy-atorvastatin-acid / para-hydroxy-atorvastatin acid [cytosol] <-> 4-hydroxy-atorvastatin-acid / para-hydroxy-atorvastatin acid [extracellular] | several | - | - | -
MAR12396: uptake of 4-hydroxy-atorvastatin-acid into hepatocytes | HCO3- [cytosol] + 4-hydroxy-atorvastatin-acid / para-hydroxy-atorvastatin acid [extracellular] -> HCO3- [extracellular] + 4-hydroxy-atorvastatin-acid / para-hydroxy-atorvastatin acid [cytosol] | several | - | SLCO1B1 or SLCO2B1 | -
MAR12905: 4HATVLACitr | 4-hydroxy-atorvastatin-lactone / para-hydroxy-atorvastatin lactone [endoplasmic reticulum] <-> 4-hydroxy-atorvastatin-lactone / para-hydroxy-atorvastatin lactone [cytosol] | several | - | - | -
MAR12399: efflux of 4-hydroxy-atorvastatin-lactone into bile | ATP [cytosol] + H2O [cytosol] + 4-hydroxy-atorvastatin-lactone / para-hydroxy-atorvastatin lactone [cytosol] -> ADP [cytosol] + H+ [cytosol] + Pi [cytosol] + 4-hydroxy-atorvastatin-lactone / para-hydroxy-atorvastatin lactone [extracellular] | several | - | ABCC2 or ABCB1 | -
MAR12400: efflux of 4-hydroxy-atorvastatin-lactone into portal blood | 4-hydroxy-atorvastatin-lactone / para-hydroxy-atorvastatin lactone [cytosol] <-> 4-hydroxy-atorvastatin-lactone / para-hydroxy-atorvastatin lactone [extracellular] | several | - | - | -
MAR12401: uptake of 4-hydroxy-atorvastatin-lactone into hepatocytes | HCO3- [cytosol] + 4-hydroxy-atorvastatin-lactone / para-hydroxy-atorvastatin lactone [extracellular] -> HCO3- [extracellular] + 4-hydroxy-atorvastatin-lactone / para-hydroxy-atorvastatin lactone [cytosol] | several | - | SLCO1B1 or SLCO2B1 | -
MAR12906: 4HMDGLUCitr | 4-OH-midazolam-glucuronide [endoplasmic reticulum] <-> 4-OH-midazolam-glucuronide [cytosol] | several | - | - | -
MAR12402: efflux of 4-OH-midazolam-glucuronide into hepatic vein | 4-OH-midazolam-glucuronide [cytosol] <-> 4-OH-midazolam-glucuronide [extracellular] | several | - | - | -
MAR12907: 4OHMDZitr | 4-OH-midazolam [endoplasmic reticulum] <-> 4-OH-midazolam [cytosol] | several | - | - | -
MAR12405: efflux of 4-OH-midazolam into hepatic vein | 4-OH-midazolam [cytosol] <-> 4-OH-midazolam [extracellular] | several | - | - | -
MAR12908: 56DHPVSitr | 3-keto-5,6,-dihydroxy-pravastatin [endoplasmic reticulum] <-> 3-keto-5,6,-dihydroxy-pravastatin [cytosol] | several | - | - | -
MAR12407: efflux of 3-keto-5,6,-dihydroxy-pravastatin into bile | ATP [cytosol] + H2O [cytosol] + 3-keto-5,6,-dihydroxy-pravastatin [cytosol] -> ADP [cytosol] + H+ [cytosol] + Pi [cytosol] + 3-keto-5,6,-dihydroxy-pravastatin [extracellular] | several | - | ABCC2 or ABCB11 or ABCG2 | -
MAR12408: exit of 3-keto-5,6,-dihydroxy-pravastatin into hepatic vein | 3-keto-5,6,-dihydroxy-pravastatin [cytosol] <-> 3-keto-5,6,-dihydroxy-pravastatin [extracellular] | several | - | - | -
MAR12909: 56EPPVSitr | 5,6-epoxy-3-alpha-iso-pravastatin [endoplasmic reticulum] <-> 5,6-epoxy-3-alpha-iso-pravastatin [cytosol] | several | - | - | -
MAR12410: efflux of 5,6-epoxy-3-alpha-iso-pravastatin into bile | ATP [cytosol] + H2O [cytosol] + 5,6-epoxy-3-alpha-iso-pravastatin [cytosol] -> ADP [cytosol] + H+ [cytosol] + Pi [cytosol] + 5,6-epoxy-3-alpha-iso-pravastatin [extracellular] | several | - | ABCC2 or ABCB11 or ABCG2 | -
MAR12411: exit of 5,6-epoxy-3-alpha-iso-pravastatin into hepatic vein | 5,6-epoxy-3-alpha-iso-pravastatin [cytosol] <-> 5,6-epoxy-3-alpha-iso-pravastatin [extracellular] | several | - | - | -
MAR12910: 5OHFVSitr | 5-hydroxy-fluvastatin [endoplasmic reticulum] <-> 5-hydroxy-fluvastatin [cytosol] | several | - | - | -
MAR12415: efflux of 5-hydroxy-fluvastatin into bile for excretion into faeces | ATP [cytosol] + H2O [cytosol] + 5-hydroxy-fluvastatin [cytosol] -> ADP [cytosol] + H+ [cytosol] + Pi [cytosol] + 5-hydroxy-fluvastatin [extracellular] | several | - | - | -
MAR12911: 5OHFVSGLUitr | 5-hydroxy-fluvastatin-glucuronide [cytosol] <-> 5-hydroxy-fluvastatin-glucuronide [endoplasmic reticulum] | several | - | - | -
MAR12912: 6AHGLZitr | 6-alpha-OH-gliclazide [endoplasmic reticulum] <-> 6-alpha-OH-gliclazide [cytosol] | several | - | - | -
MAR12416: excretion of 6-alpha-OH-gliclazide into bile | ATP [cytosol] + H2O [cytosol] + 6-alpha-OH-gliclazide [cytosol] -> ADP [cytosol] + H+ [cytosol] + Pi [cytosol] + 6-alpha-OH-gliclazide [extracellular] | several | - | - | -
MAR12418: excretion of 6-alpha-OH-gliclazide into hepatic vein | 6-alpha-OH-gliclazide [cytosol] <-> 6-alpha-OH-gliclazide [extracellular] | several | - | - | -
MAR12913: 6BHGLZGLCitr | 6-beta-OH-gliclazide-glucuronide [endoplasmic reticulum] <-> 6-beta-OH-gliclazide-glucuronide [cytosol] | several | - | - | -
MAR12420: excretion of 6-beta-OH-gliclazide-glucuronide into bile | ATP [cytosol] + H2O [cytosol] + 6-beta-OH-gliclazide-glucuronide [cytosol] -> ADP [cytosol] + H+ [cytosol] + Pi [cytosol] + 6-beta-OH-gliclazide-glucuronide [extracellular] | several | - | - | -
MAR12422: excretion of 6-beta-OH-gliclazide-glucuronide into hepatic vein | 6-beta-OH-gliclazide-glucuronide [cytosol] <-> 6-beta-OH-gliclazide-glucuronide [extracellular] | several | - | - | -
MAR12914: 6CSMVitr | 6'-beta-carboxy-simvastatin-lactone form [cytosol] <-> 6'-beta-carboxy-simvastatin-lactone form [endoplasmic reticulum] | several | - | - | -
MAR12916: 6HLVSTACIDitr | 6'-beta-hydroxy-lovastatin-acid form [endoplasmic reticulum] <-> 6'-beta-hydroxy-lovastatin-acid form [cytosol] | several | - | - | -
MAR12917: 6HMSMVitr | 6'-beta-hydroxy-methyl-simvastatin-lactone form [cytosol] <-> 6'-beta-hydroxy-methyl-simvastatin-lactone form [endoplasmic reticulum] | several | - | - | -
MAR12918: 6HSMVitr | 6'-beta-hydroxy simvastatin lactone [endoplasmic reticulum] <-> 6'-beta-hydroxy simvastatin lactone [cytosol] | several | - | - | -
MAR12919: 6MELVACIDitr | 6'-exomethylene-lovastatin-acid form [endoplasmic reticulum] <-> 6'-exomethylene-lovastatin-acid form [cytosol] | several | - | - | -
MAR12441: release of 6-exomethylene-lovastatin-acid form into bile | ATP [cytosol] + H2O [cytosol] + 6'-exomethylene-lovastatin-acid form [cytosol] -> ADP [cytosol] + H+ [cytosol] + Pi [cytosol] + 6'-exomethylene-lovastatin-acid form [extracellular] | several | - | ABCB1 | -
MAR12921: 6OHFVSitr | 6-hydroxy-fluvastatin [cytosol] <-> 6-hydroxy-fluvastatin [endoplasmic reticulum] | several | - | - | -
MAR12922: 6OHFVSGLUitr | 6-hydroxy-fluvastatin-glucuronide [cytosol] <-> 6-hydroxy-fluvastatin-glucuronide [endoplasmic reticulum] | several | - | - | -
MAR12923: 7AHGLZitr | 7-alpha-OH-gliclazide [endoplasmic reticulum] <-> 7-alpha-OH-gliclazide [cytosol] | several | - | - | -
MAR12448: excretion of 7-alpha-OH-gliclazide into bile | ATP [cytosol] + H2O [cytosol] + 7-alpha-OH-gliclazide [cytosol] -> ADP [cytosol] + H+ [cytosol] + Pi [cytosol] + 7-alpha-OH-gliclazide [extracellular] | several | - | - | -
MAR12450: excretion of 7-alpha-OH-gliclazide into hepatic vein | 7-alpha-OH-gliclazide [cytosol] <-> 7-alpha-OH-gliclazide [extracellular] | several | - | - | -
MAR12924: 7BHGLZGLCitr | 7-beta-OH-gliclazide-glucuronide [endoplasmic reticulum] <-> 7-beta-OH-gliclazide-glucuronide [cytosol] | several | - | - | -
MAR12452: excretion of 7-beta-OH-gliclazide-glucuronide into bile | ATP [cytosol] + H2O [cytosol] + 7-beta-OH-gliclazide-glucuronide [cytosol] -> ADP [cytosol] + H+ [cytosol] + Pi [cytosol] + 7-beta-OH-gliclazide-glucuronide [extracellular] | several | - | - | -
MAR12454: excretion of 7-beta-OH-gliclazide-glucuronide into hepatic vein | 7-beta-OH-gliclazide-glucuronide [cytosol] <-> 7-beta-OH-gliclazide-glucuronide [extracellular] | several | - | - | -
MAR12925: 7HPVSitr | 7-hydroxy-3-alpha-iso-pravastatin [endoplasmic reticulum] <-> 7-hydroxy-3-alpha-iso-pravastatin [cytosol] | several | - | - | -
MAR12458: efflux of 7-hydroxy-3-alpha-iso-pravastatin into bile | ATP [cytosol] + H2O [cytosol] + 7-hydroxy-3-alpha-iso-pravastatin [cytosol] -> ADP [cytosol] + H+ [cytosol] + Pi [cytosol] + 7-hydroxy-3-alpha-iso-pravastatin [extracellular] | several | - | ABCC2 or ABCB11 or ABCG2 | -
MAR12459: exit of 7-hydroxy-3-alpha-iso-pravastatin into hepatic vein | 7-hydroxy-3-alpha-iso-pravastatin [cytosol] <-> 7-hydroxy-3-alpha-iso-pravastatin [extracellular] | several | - | - | -
MAR12927: ACMPGLUitr | Acetaminophen glucuronide [endoplasmic reticulum] <-> Acetaminophen glucuronide [cytosol] | several | - | - | -
MAR12466: efflux of acetaminophen-glucuronide-conjugate from enterocytes into portal blood | ATP [cytosol] + H2O [cytosol] + Acetaminophen glucuronide [cytosol] -> ADP [cytosol] + H+ [cytosol] + Pi [cytosol] + Acetaminophen glucuronide [extracellular] | several | - | ABCC3 | -
MAR12467: uptake of acetaminophen-glucuronide-conjugate by the hepatocytes | ATP [cytosol] + H2O [cytosol] + Acetaminophen glucuronide [extracellular] -> ADP [cytosol] + H+ [cytosol] + Pi [cytosol] + Acetaminophen glucuronide [cytosol] | several | - | ABCC3 | -
MAR12928: AM19CSitr | AM19 (cyclosporine) [endoplasmic reticulum] <-> AM19 (cyclosporine) [cytosol] | several | - | - | -
MAR12476: efflux of AM19-cyclosporine into bile | ATP [cytosol] + H2O [cytosol] + AM19 (cyclosporine) [cytosol] -> ADP [cytosol] + H+ [cytosol] + Pi [cytosol] + AM19 (cyclosporine) [extracellular] | several | - | - | -
MAR12524: efflux of AM19-cyclosporine into hepatic vein | AM19 (cyclosporine) [cytosol] <-> AM19 (cyclosporine) [extracellular] | several | - | - | -
MAR12929: AM1ACCSitr | AM1Ac (cyclosporine) [cytosol] <-> AM1Ac (cyclosporine) [endoplasmic reticulum] | several | - | - | -
MAR12930: AM1ACSitr | AM1A (cyclosporine) [endoplasmic reticulum] <-> AM1A (cyclosporine) [cytosol] | several | - | - | -
MAR12482: efflux of AM1A-cyclosporine into bile | ATP [cytosol] + H2O [cytosol] + AM1A (cyclosporine) [cytosol] -> ADP [cytosol] + H+ [cytosol] + Pi [cytosol] + AM1A (cyclosporine) [extracellular] | several | - | - | -
MAR12483: efflux of AM1A (cyclosporine) into portal blood | AM1A (cyclosporine) [cytosol] <-> AM1A (cyclosporine) [extracellular] | several | - | - | -
MAR12931: AM1ALCSitr | AM1AL (cyclosporine) [cytosol] <-> AM1AL (cyclosporine) [endoplasmic reticulum] | several | - | - | -
MAR12932: AM1C9CSitr | AM1c9 (cyclosporine) [endoplasmic reticulum] <-> AM1c9 (cyclosporine) [cytosol] | several | - | - | -
MAR12490: efflux of AM1c9-cyclosporine into bile | ATP [cytosol] + H2O [cytosol] + AM1c9 (cyclosporine) [cytosol] -> ADP [cytosol] + H+ [cytosol] + Pi [cytosol] + AM1c9 (cyclosporine) [extracellular] | several | - | - | -
MAR12491: efflux of AM1c9-cyclosporine into hepatic vein | AM1c9 (cyclosporine) [cytosol] <-> AM1c9 (cyclosporine) [extracellular] | several | - | - | -
MAR12933: AM1CGLCitr | AM1c-glucuronide (cyclosporine) [cytosol] <-> AM1c-glucuronide (cyclosporine) [endoplasmic reticulum] | several | - | - | -
MAR12934: AM4N9CSitr | AM4N9 (cyclosporine) [endoplasmic reticulum] <-> AM4N9 (cyclosporine) [cytosol] | several | - | - | -
MAR12501: efflux of AM4N9-cyclosporine into hepatic vein | AM4N9 (cyclosporine) [cytosol] <-> AM4N9 (cyclosporine) [extracellular] | several | - | - | -
MAR12502: efflux of AM4N9-cyclosporine into bile | ATP [cytosol] + H2O [cytosol] + AM4N9 (cyclosporine) [cytosol] -> ADP [cytosol] + H+ [cytosol] + Pi [cytosol] + AM4N9 (cyclosporine) [extracellular] | several | - | - | -
MAR12935: AM4NCSitr | AM4N (cyclosporine) [cytosol] <-> AM4N (cyclosporine) [endoplasmic reticulum] | several | - | - | -
MAR12936: CARIBUP_Sitr | S-carboxy ibuprofen [cytosol] <-> S-carboxy ibuprofen [endoplasmic reticulum] | several | - | - | -
MAR12937: CARIBUPGLU_Sitr | S-carboxy ibuprofen glucuronide [cytosol] <-> S-carboxy ibuprofen glucuronide [endoplasmic reticulum] | several | - | - | -
MAR12938: CRGLZitr | carboxy-gliclazide [endoplasmic reticulum] <-> carboxy-gliclazide [cytosol] | several | - | - | -
MAR12530: excretion of carboxy-gliclazide into bile | ATP [cytosol] + H2O [cytosol] + carboxy-gliclazide [cytosol] -> ADP [cytosol] + H+ [cytosol] + Pi [cytosol] + carboxy-gliclazide [extracellular] | several | - | - | -
MAR12532: excretion of carboxy-gliclazide into hepatic vein | carboxy-gliclazide [cytosol] <-> carboxy-gliclazide [extracellular] | several | - | - | -
MAR12940: CRVSM22itr | cerivastatin-M22 [endoplasmic reticulum] <-> cerivastatin-M22 [cytosol] | several | - | - | -
MAR12941: CRVSM24itr | cerivastatin-M24 [endoplasmic reticulum] <-> cerivastatin-M24 [cytosol] | several | - | - | -
MAR12547: efflux of cerivastatin-M24 into bile | ATP [cytosol] + H2O [cytosol] + cerivastatin-M24 [cytosol] -> ADP [cytosol] + H+ [cytosol] + Pi [cytosol] + cerivastatin-M24 [extracellular] | several | - | ABCG2 | -
MAR12548: exit of cerivastatin-M24 into hepatic vein | cerivastatin-M24 [cytosol] <-> cerivastatin-M24 [extracellular] | several | - | - | -
MAR12942: CRVSM31itr | cerivastatin-M31 [cytosol] <-> cerivastatin-M31 [endoplasmic reticulum] | several | - | - | -
MAR12944: DEOXFVSitx | deoxy-fluvastatin-dinor [cytosol] <-> deoxy-fluvastatin-dinor [peroxisome] | several | - | - | -
MAR12945: DESFVSitr | N-desisopropyl-fluvastatin [cytosol] <-> N-desisopropyl-fluvastatin [endoplasmic reticulum] | several | - | - | -
MAR12946: DSPVSitr | desacyl dehydro-pravastatin [endoplasmic reticulum] <-> desacyl dehydro-pravastatin [cytosol] | several | - | - | -